Transport, periplasmatic in Escherichia coli O104 H4 str 11 02913 (part 3 of 6)
Subsystem of AGORA2 Escherichia coli O104 H4 str 11 02913, a genome-scale metabolic model of Escherichia coli O104 H4 str 11 02913, version 2.01. It holds 1159 reactions.

- cerivastatin-M23-glucuronide [extracellular space] <-> cerivastatin-M23-glucuronide [periplasm]. cerivastatin-M23-glucuronide diffusion extracellular to periplasm, no gene assigned.
- cerivastatin-M23-glucuronide [periplasm] + proton [periplasm] -> cerivastatin-M23-glucuronide [cytosol] + proton [cytosol]. Glucuronate transport in via proton symport cerivastatin-M23-glucuronide, periplasmatic, no gene assigned.
- Cyanate [extracellular space] <-> Cyanate [periplasm]. Cyanate diffusion extracellular to periplasm, no gene assigned.
- Cyanate [periplasm] + proton [periplasm] -> Cyanate [cytosol] + proton [cytosol]. Cyanate transport via proton symport, periplasmatic, no gene assigned.
- Cytidine [extracellular space] <-> Cytidine [periplasm]. Cytidine diffusion extracellular to periplasm, no gene assigned.
- Cytidine [periplasm] + proton [periplasm] -> Cytidine [cytosol] + proton [cytosol]. cytidine transport in via proton symport, periplasmatic, no gene assigned.
- Cytidine [periplasm] + Sodium [periplasm] -> Cytidine [cytosol] + Sodium [cytosol]. Cytidine Transport in via Sodium Symport, periplasmatic, no gene assigned.
- Clonazepam [extracellular space] <-> Clonazepam [periplasm]. Clonazepam diffusion extracellular to periplasm, no gene assigned.
- Deaminated Amiodarone Glucuronide (M14) [extracellular space] <-> Deaminated Amiodarone Glucuronide (M14) [periplasm]. Deaminated Amiodarone Glucuronide (M14) diffusion extracellular to periplasm, no gene assigned.
- Deaminated Amiodarone Glucuronide (M14) [periplasm] + proton [periplasm] -> Deaminated Amiodarone Glucuronide (M14) [cytosol] + proton [cytosol]. Glucuronate transport in via proton symport Deaminated Amiodarone Glucuronide (M14), periplasmatic, no gene assigned.
- Deaminated Amiodarone (M5) [cytosol] -> Deaminated Amiodarone (M5) [periplasm]. beta-glucuronidase reaction product export Deaminated Amiodarone (M5), periplasmatic, no gene assigned.
- Deaminated Amiodarone (M5) [extracellular space] <-> Deaminated Amiodarone (M5) [periplasm]. Deaminated Amiodarone (M5) diffusion extracellular to periplasm, no gene assigned.
- 2-deoxyadenosine [extracellular space] <-> 2-deoxyadenosine [periplasm]. 2-deoxyadenosine diffusion extracellular to periplasm, no gene assigned.
- 2-deoxyadenosine [periplasm] + proton [periplasm] <-> 2-deoxyadenosine [cytosol] + proton [cytosol]. deoxyadenosine transport in via proton symport reversible, periplasmatic, no gene assigned.
- Diclofenac Acyl Glucuronide [extracellular space] <-> Diclofenac Acyl Glucuronide [periplasm]. Diclofenac Acyl Glucuronide diffusion extracellular to periplasm, no gene assigned.
- Diclofenac Acyl Glucuronide [periplasm] + proton [periplasm] -> Diclofenac Acyl Glucuronide [cytosol] + proton [cytosol]. Glucuronate transport in via proton symport Diclofenac Acyl Glucuronide, periplasmatic, no gene assigned.
- Diclofenac [cytosol] -> Diclofenac [periplasm]. beta-glucuronidase reaction product export Diclofenac, periplasmatic, no gene assigned.
- Diclofenac [extracellular space] <-> Diclofenac [periplasm]. Diclofenac diffusion extracellular to periplasm, no gene assigned.
- deoxycholic acid [extracellular space] <-> deoxycholic acid [periplasm]. deoxycholic acid diffusion extracellular to periplasm, no gene assigned.
- Deoxycytidine [extracellular space] <-> Deoxycytidine [periplasm]. Deoxycytidine diffusion extracellular to periplasm, no gene assigned.
- Deoxycytidine [periplasm] + proton [periplasm] <-> Deoxycytidine [cytosol] + proton [cytosol]. deoxycytidine transport in via proton symport reversible, periplasmatic, no gene assigned.
- Di-N-Desethylamiodarone Glucuronide Conjugate (DDEA_Glc) [extracellular space] <-> Di-N-Desethylamiodarone Glucuronide Conjugate (DDEA_Glc) [periplasm]. Di-N-Desethylamiodarone Glucuronide Conjugate (DDEA_Glc)  diffusion extracellular to periplasm, no gene assigned.
- Di-N-Desethylamiodarone Glucuronide Conjugate (DDEA_Glc) [periplasm] + proton [periplasm] -> Di-N-Desethylamiodarone Glucuronide Conjugate (DDEA_Glc) [cytosol] + proton [cytosol]. Glucuronate transport in via proton symport Di-N-Desethylamiodarone Glucuronide Conjugate (DDEA_Glc), periplasmatic, no gene assigned.
- Di-N-Desethylamiodarone (DDEA) [cytosol] -> Di-N-Desethylamiodarone (DDEA) [periplasm]. beta-glucuronidase reaction product export Di-N-Desethylamiodarone (DDEA), periplasmatic, no gene assigned.
- Di-N-Desethylamiodarone (DDEA) [extracellular space] <-> Di-N-Desethylamiodarone (DDEA) [periplasm]. Di-N-Desethylamiodarone (DDEA)  diffusion extracellular to periplasm, no gene assigned.
- Desmethylastemozole Glucuronide [extracellular space] <-> Desmethylastemozole Glucuronide [periplasm]. Desmethylastemozole Glucuronide diffusion extracellular to periplasm, no gene assigned.
- Desmethylastemozole Glucuronide [periplasm] + proton [periplasm] -> Desmethylastemozole Glucuronide [cytosol] + proton [cytosol]. Glucuronate transport in via proton symport Desmethylastemozole Glucuronide, periplasmatic, no gene assigned.
- Desmethylastemizole [cytosol] -> Desmethylastemizole [periplasm]. beta-glucuronidase reaction product export Desmethylastemizole, periplasmatic, no gene assigned.
- Desmethylastemizole [extracellular space] <-> Desmethylastemizole [periplasm]. Desmethylastemizole diffusion extracellular to periplasm, no gene assigned.
- Gemcitabine [extracellular space] <-> Gemcitabine [periplasm]. Gemcitabine diffusion extracellular to periplasm, no gene assigned.
- Gemcitabine + Water + proton -> 2,2-Difluorodeoxyuridine + Ammonium in the periplasm. Cytidine Deaminase (Gemcitabine), periplasmatic, no gene assigned.
- 2,2-Difluorodeoxyuridine [extracellular space] <-> 2,2-Difluorodeoxyuridine [periplasm]. 2,2-Difluorodeoxyuridine diffusion extracellular to periplasm, no gene assigned.
- glycochenodeoxycholate [extracellular space] <-> glycochenodeoxycholate [periplasm]. glycochenodeoxycholate diffusion extracellular to periplasm, no gene assigned.
- Deoxyguanosine [extracellular space] <-> Deoxyguanosine [periplasm]. Deoxyguanosine diffusion extracellular to periplasm, no gene assigned.
- Deoxyguanosine [periplasm] + proton [periplasm] -> Deoxyguanosine [cytosol] + proton [cytosol]. deoxyguanosine transport in via proton symport, periplasmatic, no gene assigned.
- 5,6-Dihydro-5-fluorouracil [extracellular space] <-> 5,6-Dihydro-5-fluorouracil [periplasm]. 5,6-Dihydro-5-fluorouracil diffusion extracellular to periplasm, no gene assigned.
- 5,6-Dihydro-5-fluorouracil [periplasm] <-> 5,6-Dihydro-5-fluorouracil [cytosol]. 5,6-Dihydro 5-Fluoro Uracil Transport via Faciliated Diffusion, periplasmatic, no gene assigned.
- 2,3-dihydroxicinnamic acid [extracellular space] <-> 2,3-dihydroxicinnamic acid [periplasm]. 2,3-dihydroxicinnamic acid diffusion extracellular to periplasm, no gene assigned.
- 2,3-dihydroxicinnamic acid [periplasm] + proton [periplasm] <-> 2,3-dihydroxicinnamic acid [cytosol] + proton [cytosol]. 2,3-dihydroxicinnamic acid transport in via proton symport reversible, periplasmatic, no gene assigned.
- 3-(2,3-Dihydroxyphenyl)propanoate [extracellular space] <-> 3-(2,3-Dihydroxyphenyl)propanoate [periplasm]. 3-(2,3-Dihydroxyphenyl)propanoate diffusion extracellular to periplasm, no gene assigned.
- 3-(2,3-Dihydroxyphenyl)propanoate [periplasm] + proton [periplasm] <-> 3-(2,3-Dihydroxyphenyl)propanoate [cytosol] + proton [cytosol]. 3-(2,3-Dihydroxyphenyl)propanoate transport in via proton symport reversible, periplasmatic, no gene assigned.
- Digoxin 16-Glucuronide [extracellular space] <-> Digoxin 16-Glucuronide [periplasm]. Digoxin 16-Glucuronide diffusion extracellular to periplasm, no gene assigned.
- Digoxin 16-Glucuronide [periplasm] + proton [periplasm] -> Digoxin 16-Glucuronide [cytosol] + proton [cytosol]. Glucuronate transport in via proton symport Digoxin 16-Glucuronide, periplasmatic, no gene assigned.
- Digoxin [cytosol] -> Digoxin [periplasm]. beta-glucuronidase reaction product export Digoxin, periplasmatic, no gene assigned.
- Digoxin [extracellular space] <-> Digoxin [periplasm]. Digoxin diffusion extracellular to periplasm, no gene assigned.
- Deoxyinosine [extracellular space] <-> Deoxyinosine [periplasm]. Deoxyinosine diffusion extracellular to periplasm, no gene assigned.
- Deoxyinosine [periplasm] + proton [periplasm] -> Deoxyinosine [cytosol] + proton [cytosol]. deoxyinosine transport in via proton symport, periplasmatic, no gene assigned.
- Deleobuvir Glucuronide [extracellular space] <-> Deleobuvir Glucuronide [periplasm]. Deleobuvir Glucuronide diffusion extracellular to periplasm, no gene assigned.
- Deleobuvir Glucuronide [periplasm] + proton [periplasm] -> Deleobuvir Glucuronide [cytosol] + proton [cytosol]. Glucuronate transport in via proton symport Deleobuvir Glucuronide, periplasmatic, no gene assigned.
- Deleobuvir [cytosol] -> Deleobuvir [periplasm]. beta-glucuronidase reaction product export Deleobuvir, periplasmatic, no gene assigned.
- Deleobuvir [extracellular space] <-> Deleobuvir [periplasm]. Deleobuvir diffusion extracellular to periplasm, no gene assigned.
- Dimethylamine [extracellular space] <-> Dimethylamine [periplasm]. Dimethylamine diffusion extracellular to periplasm, no gene assigned.
- Dimethylamine [periplasm] + proton [periplasm] <-> Dimethylamine [cytosol] + proton [cytosol]. Dimethylamine transport via proton symport, reversible, periplasmatic, no gene assigned.
- Dimethyl sulfoxide [extracellular space] <-> Dimethyl sulfoxide [periplasm]. Dimethyl sulfoxide diffusion extracellular to periplasm, no gene assigned.
- Dimethyl sulfide [extracellular space] <-> Dimethyl sulfide [periplasm]. Dimethyl sulfide diffusion extracellular to periplasm, no gene assigned.
- 5-O-Desmethyl Donepezil [cytosol] -> 5-O-Desmethyl Donepezil [periplasm]. beta-glucuronidase reaction product export 5-O-Desmethyl Donepezil, periplasmatic, no gene assigned.
- 5-O-Desmethyl Donepezil [extracellular space] <-> 5-O-Desmethyl Donepezil [periplasm]. 5-O-Desmethyl Donepezil diffusion extracellular to periplasm, no gene assigned.
- 6-O-Desmethyldonepezil [cytosol] -> 6-O-Desmethyldonepezil [periplasm]. beta-glucuronidase reaction product export 6-O-Desmethyldonepezil, periplasmatic, no gene assigned.
- 6-O-Desmethyldonepezil [extracellular space] <-> 6-O-Desmethyldonepezil [periplasm]. 6-O-Desmethyldonepezil diffusion extracellular to periplasm, no gene assigned.
- Donepezil Metabolite M11 [extracellular space] <-> Donepezil Metabolite M11 [periplasm]. Donepezil Metabolite M11 diffusion extracellular to periplasm, no gene assigned.
- Donepezil Metabolite M11 [periplasm] + proton [periplasm] -> Donepezil Metabolite M11 [cytosol] + proton [cytosol]. Glucuronate transport in via proton symport Donepezil Metabolite M11, periplasmatic, no gene assigned.
- Donepezil Metabolite M12 [extracellular space] <-> Donepezil Metabolite M12 [periplasm]. Donepezil Metabolite M12 diffusion extracellular to periplasm, no gene assigned.
- Donepezil Metabolite M12 [periplasm] + proton [periplasm] -> Donepezil Metabolite M12 [cytosol] + proton [cytosol]. Glucuronate transport in via proton symport Donepezil Metabolite M12, periplasmatic, no gene assigned.
- Donepezil Metabolite M13 [extracellular space] <-> Donepezil Metabolite M13 [periplasm]. Donepezil Metabolite M13 diffusion extracellular to periplasm, no gene assigned.
- Donepezil Metabolite M13 [periplasm] + proton [periplasm] -> Donepezil Metabolite M13 [cytosol] + proton [cytosol]. Glucuronate transport in via proton symport Donepezil Metabolite M13, periplasmatic, no gene assigned.
- Donepezil Metabolite M14 [extracellular space] <-> Donepezil Metabolite M14 [periplasm]. Donepezil Metabolite M14 diffusion extracellular to periplasm, no gene assigned.
- Donepezil Metabolite M14 [periplasm] + proton [periplasm] -> Donepezil Metabolite M14 [cytosol] + proton [cytosol]. Glucuronate transport in via proton symport Donepezil Metabolite M14, periplasmatic, no gene assigned.
- Donepezil Metabolite M9 [cytosol] -> Donepezil Metabolite M9 [periplasm]. beta-glucuronidase reaction product export Donepezil Metabolite M9, periplasmatic, no gene assigned.
- Donepezil Metabolite M9 [extracellular space] <-> Donepezil Metabolite M9 [periplasm]. Donepezil Metabolite M9 diffusion extracellular to periplasm, no gene assigned.
- Etravarine Dihydroxylated Glucuronide [extracellular space] <-> Etravarine Dihydroxylated Glucuronide [periplasm]. Etravarine Dihydroxylated Glucuronide diffusion extracellular to periplasm, no gene assigned.
- Etravarine Dihydroxylated Glucuronide [periplasm] + proton [periplasm] -> Etravarine Dihydroxylated Glucuronide [cytosol] + proton [cytosol]. Glucuronate transport in via proton symport Etravarine Dihydroxylated Glucuronide, periplasmatic, no gene assigned.
- Etravarine Dihydroxylated (M4, M5, M6) [cytosol] -> Etravarine Dihydroxylated (M4, M5, M6) [periplasm]. beta-glucuronidase reaction product export Etravarine Dihydroxylated (M4  M5  M6), periplasmatic, no gene assigned.
- Etravarine Dihydroxylated (M4, M5, M6) [extracellular space] <-> Etravarine Dihydroxylated (M4, M5, M6) [periplasm]. Etravarine Dihydroxylated (M4, M5, M6) diffusion extracellular to periplasm, no gene assigned.
- Dihydroxyvoriconazole Glucuronide [extracellular space] <-> Dihydroxyvoriconazole Glucuronide [periplasm]. Dihydroxyvoriconazole Glucuronide diffusion extracellular to periplasm, no gene assigned.
- Dihydroxyvoriconazole Glucuronide [periplasm] + proton [periplasm] -> Dihydroxyvoriconazole Glucuronide [cytosol] + proton [cytosol]. Glucuronate transport in via proton symport Dihydroxyvoriconazole Glucuronide, periplasmatic, no gene assigned.
- Dihydroxyvoriconazole [cytosol] -> Dihydroxyvoriconazole [periplasm]. beta-glucuronidase reaction product export Dihydroxyvoriconazole, periplasmatic, no gene assigned.
- Dihydroxyvoriconazole [extracellular space] <-> Dihydroxyvoriconazole [periplasm]. Dihydroxyvoriconazole diffusion extracellular to periplasm, no gene assigned.
- 2-deoxy-D-ribose [extracellular space] <-> 2-deoxy-D-ribose [periplasm]. 2-deoxy-D-ribose diffusion extracellular to periplasm, no gene assigned.
- ATP [cytosol] + 2-deoxy-D-ribose [periplasm] + Water [cytosol] -> ADP [cytosol] + 2-deoxy-D-ribose [cytosol] + proton [cytosol] + hydrogenphosphate [cytosol]. Deoxyribose transport via ABC system, periplasmatic, no gene assigned.
- Deoxyuridine [extracellular space] <-> Deoxyuridine [periplasm]. Deoxyuridine diffusion extracellular to periplasm, no gene assigned.
- Deoxyuridine [periplasm] + proton [periplasm] -> Deoxyuridine [cytosol] + proton [cytosol]. deoxyuridine transport in via proton symport, periplasmatic, no gene assigned.
- Dextrorphan O-Glucuronide [extracellular space] <-> Dextrorphan O-Glucuronide [periplasm]. Dextrorphan O-Glucuronide diffusion extracellular to periplasm, no gene assigned.
- Dextrorphan O-Glucuronide [periplasm] + proton [periplasm] -> Dextrorphan O-Glucuronide [cytosol] + proton [cytosol]. Glucuronate transport in via proton symport Dextrorphan O-Glucuronide, periplasmatic, no gene assigned.
- Dextrorphan [cytosol] -> Dextrorphan [periplasm]. beta-glucuronidase reaction product export Dextrorphan, periplasmatic, no gene assigned.
- Dextrorphan [extracellular space] <-> Dextrorphan [periplasm]. Dextrorphan diffusion extracellular to periplasm, no gene assigned.
- Efavirenz Glucuronide [extracellular space] <-> Efavirenz Glucuronide [periplasm]. Efavirenz Glucuronide diffusion extracellular to periplasm, no gene assigned.
- Efavirenz Glucuronide [periplasm] + proton [periplasm] -> Efavirenz Glucuronide [cytosol] + proton [cytosol]. Glucuronate transport in via proton symport Efavirenz Glucuronide, periplasmatic, no gene assigned.
- Efavirenz [cytosol] -> Efavirenz [periplasm]. beta-glucuronidase reaction product export Efavirenz, periplasmatic, no gene assigned.
- Efavirenz [extracellular space] <-> Efavirenz [periplasm]. Efavirenz diffusion extracellular to periplasm, no gene assigned.
- Eltrombopag Glucuronide (M2) [extracellular space] <-> Eltrombopag Glucuronide (M2) [periplasm]. Eltrombopag Glucuronide (M2) diffusion extracellular to periplasm, no gene assigned.
- Eltrombopag Glucuronide (M2) [periplasm] + proton [periplasm] -> Eltrombopag Glucuronide (M2) [cytosol] + proton [cytosol]. Glucuronate transport in via proton symport Eltrombopag Glucuronide (M2), periplasmatic, no gene assigned.
- Eltrombopag M3 (Glucuronide Conjugate) [extracellular space] <-> Eltrombopag M3 (Glucuronide Conjugate) [periplasm]. Eltrombopag M3 (Glucuronide Conjugate) diffusion extracellular to periplasm, no gene assigned.
- Eltrombopag M3 (Glucuronide Conjugate) [periplasm] + proton [periplasm] -> Eltrombopag M3 (Glucuronide Conjugate) [cytosol] + proton [cytosol]. Glucuronate transport in via proton symport Eltrombopag M3 (Glucuronide Conjugate), periplasmatic, no gene assigned.
- Eltrombopag M4 (Glucuronide Conjugate) [extracellular space] <-> Eltrombopag M4 (Glucuronide Conjugate) [periplasm]. Eltrombopag M4 (Glucuronide Conjugate) diffusion extracellular to periplasm, no gene assigned.
- Eltrombopag M4 (Glucuronide Conjugate) [periplasm] + proton [periplasm] -> Eltrombopag M4 (Glucuronide Conjugate) [cytosol] + proton [cytosol]. Glucuronate transport in via proton symport Eltrombopag M4 (Glucuronide Conjugate), periplasmatic, no gene assigned.
- Eltrombopag [cytosol] -> Eltrombopag [periplasm]. beta-glucuronidase reaction product export Eltrombopag, periplasmatic, no gene assigned.
- Eltrombopag [extracellular space] <-> Eltrombopag [periplasm]. Eltrombopag diffusion extracellular to periplasm, no gene assigned.
- 17beta-estradiol 3-glucosiduronic acid [extracellular space] <-> 17beta-estradiol 3-glucosiduronic acid [periplasm]. 17beta-estradiol 3-glucosiduronic acid diffusion extracellular to periplasm, no gene assigned.
- 17beta-estradiol 3-glucosiduronic acid [periplasm] + proton [periplasm] -> 17beta-estradiol 3-glucosiduronic acid [cytosol] + proton [cytosol]. Glucuronate transport in via proton symport estradiol-17-glucuronide, periplasmatic, no gene assigned.
- Estradiol c [cytosol] -> Estradiol c [periplasm]. beta-glucuronidase reaction product export estradiol, periplasmatic, no gene assigned.
- Estradiol c [extracellular space] <-> Estradiol c [periplasm]. estradiol diffusion extracellular to periplasm, no gene assigned.
- 16-Glucuronide-estriol [extracellular space] <-> 16-Glucuronide-estriol [periplasm]. 16-Glucuronide-estriol diffusion extracellular to periplasm, no gene assigned.
- 16-Glucuronide-estriol [periplasm] + proton [periplasm] -> 16-Glucuronide-estriol [cytosol] + proton [cytosol]. Glucuronate transport in via proton symport estriol-16-glucuronide, periplasmatic, no gene assigned.
- Estriol c [cytosol] -> Estriol c [periplasm]. beta-glucuronidase reaction product export estriol, periplasmatic, no gene assigned.
- Estriol c [extracellular space] <-> Estriol c [periplasm]. estriol diffusion extracellular to periplasm, no gene assigned.
- estrone 3-glucosiduronic acid [extracellular space] <-> estrone 3-glucosiduronic acid [periplasm]. estrone 3-glucosiduronic acid diffusion extracellular to periplasm, no gene assigned.
- estrone 3-glucosiduronic acid [periplasm] + proton [periplasm] -> estrone 3-glucosiduronic acid [cytosol] + proton [cytosol]. Glucuronate transport in via proton symport Estrone-3-glucuronide, periplasmatic, no gene assigned.
- Estrone cytosol [extracellular space] <-> Estrone cytosol [periplasm]. estrone diffusion extracellular to periplasm, no gene assigned.
- Estrone cytosol [cytosol] -> Estrone cytosol [periplasm]. beta-glucuronidase reaction product export estrone, periplasmatic, no gene assigned.
- Ethanolamine [extracellular space] <-> Ethanolamine [periplasm]. etha[c] diffusion extracellular to periplasm, no gene assigned.
- Ethanolamine [periplasm] + proton [periplasm] -> Ethanolamine [cytosol] + proton [cytosol]. Ethanolamine transport in via proton symport, periplasmatic, no gene assigned.
- ethanesulfonate [extracellular space] <-> ethanesulfonate [periplasm]. ethanesulfonate diffusion extracellular to periplasm, no gene assigned.
- ATP [cytosol] + ethanesulfonate [periplasm] + Water [cytosol] -> ADP [cytosol] + ethanesulfonate [cytosol] + proton [cytosol] + hydrogenphosphate [cytosol]. ethanesulfonate transport via ABC system, periplasmatic, no gene assigned.
- Ethanol [extracellular space] <-> Ethanol [periplasm]. ethanol diffusion extracellular to periplasm, no gene assigned.
- Ethanol [periplasm] + proton [periplasm] <-> Ethanol [cytosol] + proton [cytosol]. ethanol reversible transport via proton symport, periplasmatic, no gene assigned.
- Ezetimibe Glucuronide [extracellular space] <-> Ezetimibe Glucuronide [periplasm]. Ezetimibe Glucuronide diffusion extracellular to periplasm, no gene assigned.
- Ezetimibe Glucuronide [periplasm] + proton [periplasm] -> Ezetimibe Glucuronide [cytosol] + proton [cytosol]. Glucuronate transport in via proton symport Ezetimibe Glucuronide, periplasmatic, no gene assigned.
- Ezetimibe [cytosol] -> Ezetimibe [periplasm]. beta-glucuronidase reaction product export Ezetimibe, periplasmatic, no gene assigned.
- Ezetimibe [extracellular space] <-> Ezetimibe [periplasm]. Ezetimibe diffusion extracellular to periplasm, no gene assigned.
- formaldehyde [extracellular space] <-> formaldehyde [periplasm]. formaldehyde diffusion extracellular to periplasm, no gene assigned.
- formaldehyde [periplasm] <-> formaldehyde [cytosol]. Free Diffusion, periplasmatic, no gene assigned.
- 5-Fluorocytosine [extracellular space] <-> 5-Fluorocytosine [periplasm]. 5-Fluorocytosine diffusion extracellular to periplasm, no gene assigned.
- 5-Fluorocytosine [periplasm] <-> 5-Fluorocytosine [cytosol]. 5-fluorocytosine transport via Faciliated Diffusion, periplasmatic, no gene assigned.
- Fe2+ [extracellular space] <-> Fe2+ [periplasm]. Fe2+ diffusion extracellular to periplasm, no gene assigned.
- ATP [cytosol] + Fe2+ [periplasm] + Water [cytosol] -> ADP [cytosol] + Fe2+ [cytosol] + proton [cytosol] + hydrogenphosphate [cytosol]. iron (II) transport via ABC system, periplasmatic, no gene assigned.
- Fe3+ [extracellular space] <-> Fe3+ [periplasm]. Fe3+ diffusion extracellular to periplasm, no gene assigned.
- ATP [cytosol] + Fe3+ [periplasm] + Water [cytosol] -> ADP [cytosol] + Fe3+ [cytosol] + proton [cytosol] + hydrogenphosphate [cytosol]. iron (III) transport via ABC system, periplasmatic (EC 3.6.3.30), no gene assigned.
- Fe3+ [periplasm] -> Fe3+ [cytosol]. iron III transport, periplasmatic, no gene assigned.
- Ferrichrome [extracellular space] <-> Ferrichrome [periplasm]. Ferrichrome diffusion extracellular to periplasm, no gene assigned.
- ATP [cytosol] + Ferrichrome [periplasm] + Water [cytosol] -> ADP [cytosol] + Ferrichrome [cytosol] + proton [cytosol] + hydrogenphosphate [cytosol]. Ferrichrome transport via ABC module, periplasmatic (EC 3.6.3.34), no gene assigned.
- Folate [cytosol] -> Folate [periplasm]. Folate secretion, periplasmatic, no gene assigned.
- Folate [extracellular space] <-> Folate [periplasm]. Folate diffusion extracellular to periplasm, no gene assigned.
- Formate [extracellular space] <-> Formate [periplasm]. Formate diffusion extracellular to periplasm, no gene assigned.
- Formate [periplasm] + proton [periplasm] <-> Formate [cytosol] + proton [cytosol]. formate transport in via proton symport, periplasmatic, no gene assigned.
- D-Fructuronate [extracellular space] <-> D-Fructuronate [periplasm]. D-Fructuronate diffusion extracellular to periplasm, no gene assigned.
- D-Fructuronate [periplasm] + proton [periplasm] <-> D-Fructuronate [cytosol] + proton [cytosol]. D-fructuronate transport via proton symport, reversible, periplasmatic, no gene assigned.
- D-Fructose [extracellular space] <-> D-Fructose [periplasm]. D-Fructose diffusion extracellular to periplasm, no gene assigned.
- D-Fructose [periplasm] + Phosphoenolpyruvate [cytosol] -> D-Fructose 1-phosphate [cytosol] + Pyruvate [cytosol]. D-fructose transport via PEP:Pyr PTS, periplasmatic, no gene assigned.
- L-Fucose 1-phosphate [extracellular space] <-> L-Fucose 1-phosphate [periplasm]. L-Fucose 1-phosphate diffusion extracellular to periplasm, no gene assigned.
- L-Fucose 1-phosphate [periplasm] + 2 hydrogenphosphate [cytosol] <-> L-Fucose 1-phosphate [cytosol] + 2 hydrogenphosphate [periplasm]. Fucose 1-phosphate transport via phosphate antiport, periplasmatic, no gene assigned.
- Fumarate [extracellular space] <-> Fumarate [periplasm]. Fumarate diffusion extracellular to periplasm, no gene assigned.
- Fumarate [periplasm] + 2 proton [periplasm] -> Fumarate [cytosol] + 2 proton [cytosol]. Fumarate transport via proton symport (2 H), periplasmatic, no gene assigned.
- Fumarate [cytosol] <-> Fumarate [periplasm]. Fumarate transport via diffusion, periplasmatic, no gene assigned.
- Fumarate [periplasm] + proton [periplasm] -> Fumarate [cytosol] + proton [cytosol]. fumarate irreversible transport via symport, periplasmatic, no gene assigned.
- fluvstatin-glucuronide [extracellular space] <-> fluvstatin-glucuronide [periplasm]. fluvstatin-glucuronide diffusion extracellular to periplasm, no gene assigned.
- fluvstatin-glucuronide [periplasm] + proton [periplasm] -> fluvstatin-glucuronide [cytosol] + proton [cytosol]. Glucuronate transport in via proton symport fluvstatin-glucuronide, periplasmatic, no gene assigned.
- des-isopropyl-dihydro-fluvastatin-tetranor-glucuronide [extracellular space] <-> des-isopropyl-dihydro-fluvastatin-tetranor-glucuronide [periplasm]. des-isopropyl-dihydro-fluvastatin-tetranor-glucuronide diffusion extracellular to periplasm, no gene assigned.
- des-isopropyl-dihydro-fluvastatin-tetranor-glucuronide [periplasm] + proton [periplasm] -> des-isopropyl-dihydro-fluvastatin-tetranor-glucuronide [cytosol] + proton [cytosol]. Glucuronate transport in via proton symport des-isopropyl-dihydro-fluvastatin-tetranor-glucuronide, periplasmatic, no gene assigned.
- des-isopropyl-dihydro-fluvastatin-tetranor [cytosol] -> des-isopropyl-dihydro-fluvastatin-tetranor [periplasm]. beta-glucuronidase reaction product export des-isopropyl-dihydro-fluvastatin-tetranor, periplasmatic, no gene assigned.
- des-isopropyl-dihydro-fluvastatin-tetranor [extracellular space] <-> des-isopropyl-dihydro-fluvastatin-tetranor [periplasm]. des-isopropyl-dihydro-fluvastatin-tetranor diffusion extracellular to periplasm, no gene assigned.
- fluvastatin [cytosol] -> fluvastatin [periplasm]. beta-glucuronidase reaction product export fluvastatin, periplasmatic, no gene assigned.
- fluvastatin [extracellular space] <-> fluvastatin [periplasm]. fluvastatin diffusion extracellular to periplasm, no gene assigned.
- D-Glucose 6-phosphate [extracellular space] <-> D-Glucose 6-phosphate [periplasm]. D-Glucose 6-phosphate diffusion extracellular to periplasm, no gene assigned.
- D-Glucose 6-phosphate [periplasm] + 2 hydrogenphosphate [cytosol] -> D-Glucose 6-phosphate [cytosol] + 2 hydrogenphosphate [periplasm]. Glucose-6-phosphate transport via phosphate antiport, periplasmatic, no gene assigned.
- D-Galactonate [extracellular space] <-> D-Galactonate [periplasm]. D-Galactonate diffusion extracellular to periplasm, no gene assigned.
- D-Galactonate [periplasm] + proton [periplasm] <-> D-Galactonate [cytosol] + proton [cytosol]. D-galactonate transport via proton symport, reversible, periplasmatic, no gene assigned.
- D-Galactarate [extracellular space] <-> D-Galactarate [periplasm]. D-Galactarate diffusion extracellular to periplasm, no gene assigned.
- D-Galactarate [periplasm] + proton [periplasm] <-> D-Galactarate [cytosol] + proton [cytosol]. galactarate transport in via proton symport, periplasmatic, no gene assigned.
- galactitol [extracellular space] <-> galactitol [periplasm]. galactitol diffusion extracellular to periplasm, no gene assigned.
- galactitol [periplasm] + Phosphoenolpyruvate [cytosol] -> Galactitol 1-phosphate [cytosol] + Pyruvate [cytosol]. Galactitol transport via PEP:Pyr PTS, periplasmatic, no gene assigned.
- D-Galacturonate [cytosol] + proton [cytosol] <-> D-Galacturonate [periplasm] + proton [periplasm]. galacturonate transport in via proton symport, periplasmatic, no gene assigned.
- D-Galacturonate [extracellular space] <-> D-Galacturonate [periplasm]. D-Galacturonate diffusion extracellular to periplasm, no gene assigned.
- D-Galactose [extracellular space] <-> D-Galactose [periplasm]. D-Galactose diffusion extracellular to periplasm, no gene assigned.
- ATP [cytosol] + D-Galactose [periplasm] + Water [cytosol] -> ADP [cytosol] + D-Galactose [cytosol] + proton [cytosol] + hydrogenphosphate [cytosol]. D-galactose transport via ABC system, periplasmatic (EC 3.6.3.17), no gene assigned.
- D-Galactose [periplasm] <-> D-Galactose [cytosol]. Galactose Transport (Uniport), periplasmatic, no gene assigned.
- D-Galactose [periplasm] + 2 proton [periplasm] -> D-Galactose [cytosol] + 2 proton [cytosol]. D-Galactose Transport via Proton Symport, periplasmatic, no gene assigned.
- D-Glucosamine [extracellular space] <-> D-Glucosamine [periplasm]. D-Glucosamine diffusion extracellular to periplasm, no gene assigned.
- D-Glucosamine [periplasm] + Phosphoenolpyruvate [cytosol] -> D-Glucosamine 6-phosphate [cytosol] + Pyruvate [cytosol]. D-glucosamine transport via PEP:Pyr PTS, periplasmatic, no gene assigned.
- gamma-butyrobetaine [cytosol] -> gamma-butyrobetaine [periplasm]. gamma-butyrobetaine transport, periplasmatic, no gene assigned.
- glycocholate [extracellular space] <-> glycocholate [periplasm]. Glycocholate diffusion extracellular to periplasm, no gene assigned.
- glucuronide-conjugate of 3-methoxy-acetaminophen [extracellular space] <-> glucuronide-conjugate of 3-methoxy-acetaminophen [periplasm]. glucuronide-conjugate of 3-methoxy-acetaminophen diffusion extracellular to periplasm, no gene assigned.
- glucuronide-conjugate of 3-methoxy-acetaminophen [periplasm] + proton [periplasm] -> glucuronide-conjugate of 3-methoxy-acetaminophen [cytosol] + proton [cytosol]. Glucuronate transport in via proton symport glucuronide-conjugate of 3-methoxy-acetaminophen, periplasmatic, no gene assigned.
- D-gluconate [extracellular space] <-> D-gluconate [periplasm]. D-gluconate diffusion extracellular to periplasm, no gene assigned.
- D-gluconate [periplasm] + proton [periplasm] <-> D-gluconate [cytosol] + proton [cytosol]. D-gluconate transport via proton symport, reversible, periplasmatic, no gene assigned.
- D-glucarate(2-) [extracellular space] <-> D-glucarate(2-) [periplasm]. D-glucarate(2-) diffusion extracellular to periplasm, no gene assigned.
- D-glucarate(2-) [periplasm] + proton [periplasm] <-> D-glucarate(2-) [cytosol] + proton [cytosol]. glucarate transport in via proton symport, periplasmatic, no gene assigned.
- D-glucuronate [extracellular space] <-> D-glucuronate [periplasm]. D-glucuronate diffusion extracellular to periplasm, no gene assigned.
- D-glucuronate [periplasm] + proton [periplasm] <-> D-glucuronate [cytosol] + proton [cytosol]. glucuronate transport in via proton symport, periplasmatic, no gene assigned.
- D-glucose [extracellular space] <-> D-glucose [periplasm]. D-glucose diffusion extracellular to periplasm, no gene assigned.
- ATP [cytosol] + D-glucose [periplasm] + Water [cytosol] -> ADP [cytosol] + D-glucose [cytosol] + proton [cytosol] + hydrogenphosphate [cytosol]. D-glucose transport via ABC system, periplasmatic (EC 3.6.3.17), no gene assigned.
- D-glucose [periplasm] + Phosphoenolpyruvate [cytosol] -> D-Glucose 6-phosphate [cytosol] + Pyruvate [cytosol]. D-glucose transport via PEP:Pyr PTS, periplasmatic, no gene assigned.
- D-glucose [periplasm] + proton [periplasm] -> D-glucose [cytosol] + proton [cytosol]. D-glucose transport in via proton symport, periplasmatic, no gene assigned.
- L-glutamine [extracellular space] <-> L-glutamine [periplasm]. L-glutamine diffusion extracellular to periplasm, no gene assigned.
- ATP [cytosol] + L-glutamine [periplasm] + Water [cytosol] -> ADP [cytosol] + L-glutamine [cytosol] + proton [cytosol] + hydrogenphosphate [cytosol]. L-glutamine transport via ABC system, periplasmatic (EC 3.6.3.21), no gene assigned.
- L-glutamine [periplasm] + proton [periplasm] <-> L-glutamine [cytosol] + proton [cytosol]. L-glutamine reversible transport via proton symport, periplasmatic, no gene assigned.
- Galantamine Glucuronide [extracellular space] <-> Galantamine Glucuronide [periplasm]. Galantamine Glucuronide diffusion extracellular to periplasm, no gene assigned.
- Galantamine Glucuronide [periplasm] + proton [periplasm] -> Galantamine Glucuronide [cytosol] + proton [cytosol]. Glucuronate transport in via proton symport Galantamine Glucuronide, periplasmatic, no gene assigned.
- Galantamine [cytosol] -> Galantamine [periplasm]. beta-glucuronidase reaction product export Galantamine, periplasmatic, no gene assigned.
- Galantamine [extracellular space] <-> Galantamine [periplasm]. Galantamine diffusion extracellular to periplasm, no gene assigned.
- L-glutamate [extracellular space] <-> L-glutamate [periplasm]. L-glutamate diffusion extracellular to periplasm, no gene assigned.
- ATP [cytosol] + L-glutamate [periplasm] + Water [cytosol] -> ADP [cytosol] + L-glutamate [cytosol] + proton [cytosol] + hydrogenphosphate [cytosol]. L-glutamate transport via ABC system, periplasmatic (EC 3.6.3.21), no gene assigned.
- L-glutamate [periplasm] + proton [periplasm] -> L-glutamate [cytosol] + proton [cytosol]. L-glutamate transport in via proton symport, periplasmatic, no gene assigned.
- L-glutamate [periplasm] + Sodium [periplasm] -> L-glutamate [cytosol] + Sodium [cytosol]. Major Facilitator (Mfs) Tcdb:2.A.18.6.3, periplasmatic, no gene assigned.
- Glycyl-L-asparagine [extracellular space] <-> Glycyl-L-asparagine [periplasm]. Glycyl-L-asparagine diffusion extracellular to periplasm, no gene assigned.
- ATP [cytosol] + Glycyl-L-asparagine [periplasm] + Water [cytosol] -> ADP [cytosol] + Glycyl-L-asparagine [cytosol] + proton [cytosol] + hydrogenphosphate [cytosol]. Glycyl-L-asparagine transport via ABC system, periplasmatic, no gene assigned.
- Glycyl-L-aspartate [extracellular space] <-> Glycyl-L-aspartate [periplasm]. Glycyl-L-aspartate diffusion extracellular to periplasm, no gene assigned.
- ATP [cytosol] + Glycyl-L-aspartate [periplasm] + Water [cytosol] -> ADP [cytosol] + Glycyl-L-aspartate [cytosol] + proton [cytosol] + hydrogenphosphate [cytosol]. Glycyl-L-aspartate transport via ABC system, periplasmatic, no gene assigned.
- glycine betaine [extracellular space] <-> glycine betaine [periplasm]. glycine betaine diffusion extracellular to periplasm, no gene assigned.